MetaCyc:3,8-divinyl-chlorophyllide a biosynthesis I (aerobic, light-dependent) in an organism or community that the file does not name
Subsystem of Model Exported from COBRA Toolbox (emilpaulitz/PCM), a genome-scale metabolic model of an organism or community that the file does not name. It holds 4 reactions and 14 genes.

1. uroporphyrinogen III decarboxylase d0, EC 4.1.1.37
   4 H+, proton + Uroporphyrinogen_III -> 4 CO2, carbon dioxide + Coproporphyrinogen_III  (chloroplast)
   Genes: LOC119989299 or LOC120000053 or LOC120014389 or lcl_NC_052232.1_prot_XP_038703853.1_891 or lcl_NC_052245.1_prot_XP_038722258.1_1016

2. coproporphyrinogen III oxidase d0, EC 1.3.3.3
   O2, oxygen + 2 H+, proton + Coproporphyrinogen_III -> 2 H2O, water + 2 CO2, carbon dioxide + Protoporphyrinogen_IX  (chloroplast)
   Genes: LOC119997942 or LOC120016935 or lcl_NC_052235.1_prot_XP_038701104.1_1304 or lcl_NC_052246.1_prot_XP_038725865.1_1954

3. protoporphyrinogen-IX:oxygen oxidoreductase, EC 1.3.3.4
   3 O2, oxygen + Protoporphyrinogen_IX -> 3 Hydrogen peroxide + Protoporphyrin  (chloroplast)
   Genes: LOC119981631

4. magnesium-protoporphyrin IX monomethyl ester (oxidative) cyclase, EC 1.14.13.81
   NADPH + O2, oxygen + H+, proton + 13(1)-Hydroxy-magnesium-protoporphyrin IX 13-monomethyl ester -> 2 H2O, water + NADP+ + 13(1)-Oxo-magnesium-protoporphyrin IX 13-monomethyl ester  (chloroplast)
   Genes: LOC119998506 or LOC120013452 or lcl_NC_052236.1_prot_XP_038701786.1_1016 or lcl_NC_052244.1_prot_XP_038721186.1_756

Genes: LOC119981631, LOC119989299, LOC120000053, LOC120014389, lcl_NC_052232.1_prot_XP_038703853.1_891, lcl_NC_052245.1_prot_XP_038722258.1_1016, LOC119997942, LOC120016935, lcl_NC_052235.1_prot_XP_038701104.1_1304, lcl_NC_052246.1_prot_XP_038725865.1_1954, LOC119998506, LOC120013452, lcl_NC_052236.1_prot_XP_038701786.1_1016, lcl_NC_052244.1_prot_XP_038721186.1_756